Fatty acid biosynthesis in Lactiplantibacillus plantarum
Subsystem of Lactobacillus plantarum strain 19.1 (Tjmoutinho/Lactobacillus), a genome-scale metabolic model of Lactiplantibacillus plantarum. It holds 18 reactions and 5 genes.
The model file names no subsystems; reactions are grouped by the subsystem or pathway that their identifiers have in BiGG, VMH, KEGG or MetaCyc, so a group may be only a fragment of its pathway.

1. Dodecanoyl-[acyl-carrier protein]:malonyl-CoA C-acyltransferase(decarboxylating, oxoacyl- and enoyl-reducing) (rxn05324_c), EC 1.3.1.9, 2.3.1.86
   NADH + 2 H+ + (2E)-Dodecenoyl-[acp] → NAD + Dodecanoyl-ACP  (cytosol)
   Genes: 1590_._201_._peg_._3015

2. dodecanoyl-[acyl-carrier-protein]:malonyl-[acyl-carrier-protein] C-acyltransferase (decarboxylating) (rxn05345_c), EC 2.3.1.179, 2.3.1.180, 2.3.1.41
   Dodecanoyl-ACP + Malonyl-acyl-carrierprotein- → CO2 + 3-oxotetradecanoyl-acp + ACP  (cytosol)
   Genes: (1590_._201_._peg_._1963 or 1590_._201_._peg_._3004) and 1590_._201_._peg_._3008

3. [Acyl-carrier-protein] acetyltransferase (rxn05458_c)
   CoA + H+ + hexadecanoyl-acp ⇌ Palmitoyl-CoA + ACP  (cytosol)
   Genes: 1590_._201_._peg_._3006

4. Malonyl-CoA:[acyl-carrier-protein] S-malonyltransferase (rxn05465_c), EC 2.3.1.39, 2.3.1.85, 2.3.1.86
   H+ + Malonyl-CoA + ACP ⇌ CoA + Malonyl-acyl-carrierprotein-  (cytosol)
   Genes: 1590_._201_._peg_._3006

5. butyryl-[acyl-carrier protein]:malonyl-[acyl-carrier-protein] C-acyltransferase (decarboxylating) (rxn05346_c), EC 2.3.1.179, 2.3.1.180, 2.3.1.41
   Butyryl-ACP + Malonyl-acyl-carrierprotein- → CO2 + 3-Oxohexanoyl-[acp] + ACP  (cytosol)
   Genes: (1590_._201_._peg_._1963 or 1590_._201_._peg_._3004) and 1590_._201_._peg_._3008

6. acetyl-CoA:[acyl-carrier-protein] S-acetyltransferase (rxn05349_c), EC 2.3.1.179, 2.3.1.180, 2.3.1.38
   Acetyl-CoA + ACP ⇌ CoA + Acetyl-ACP  (cytosol)
   Genes: (1590_._201_._peg_._1963 or 1590_._201_._peg_._3004) and 1590_._201_._peg_._3008

7. Acyl-[acyl-carrier-protein]:malonyl-[acyl-carrier-protein] C-acyltransferase (decarboxylating) (rxn05347_c), EC 2.3.1.179, 2.3.1.180, 2.3.1.41
   Malonyl-acyl-carrierprotein- + Acetyl-ACP → CO2 + Acetoacetyl-ACP + ACP  (cytosol)
   Genes: (1590_._201_._peg_._1963 or 1590_._201_._peg_._3004) and 1590_._201_._peg_._3008

8. hexanoyl-[acyl-carrier protein]:malonyl-[acyl-carrier-protein] C-acyltransferase (decarboxylating) (rxn05350_c), EC 2.3.1.179, 2.3.1.180, 2.3.1.41
   H+ + Hexanoyl-ACP + Malonyl-acyl-carrierprotein- → CO2 + 3-oxooctanoyl-acp + ACP  (cytosol)
   Genes: (1590_._201_._peg_._1963 or 1590_._201_._peg_._3004) and 1590_._201_._peg_._3008

9. Decanoyl-[acyl-carrier protein]:malonyl-[acyl-carrier-protein] C-acyltransferase (decarboxylating) (rxn05348_c), EC 2.3.1.179, 2.3.1.180, 2.3.1.41
   Decanoyl-ACP + Malonyl-acyl-carrierprotein- → CO2 + 3-oxododecanoyl-acp + ACP  (cytosol)
   Genes: (1590_._201_._peg_._1963 or 1590_._201_._peg_._3004) and 1590_._201_._peg_._3008

10. Tetradecanoyl-[acyl-carrier protein]:malonyl-[acyl-carrier-protein] C-acyltransferase (decarboxylating) (rxn05344_c), EC 2.3.1.179, 2.3.1.180, 2.3.1.41
   Myristoyl-ACP + Malonyl-acyl-carrierprotein- → CO2 + 3-oxohexadecanoyl-acp + ACP  (cytosol)
   Genes: (1590_._201_._peg_._1963 or 1590_._201_._peg_._3004) and 1590_._201_._peg_._3008

11. Octanoyl-[acyl-carrier protein]:malonyl-[acyl-carrier-protein] C-acyltransferase (decarboxylating) (rxn05343_c), EC 2.3.1.179, 2.3.1.180, 2.3.1.41
   Octanoyl-ACP + Malonyl-acyl-carrierprotein- → CO2 + 3-oxodecanoyl-acp + ACP  (cytosol)
   Genes: (1590_._201_._peg_._1963 or 1590_._201_._peg_._3004) and 1590_._201_._peg_._3008

12. Decanoyl-[acyl-carrier protein]:malonyl-CoA C-acyltransferase(decarboxylating, oxoacyl- and enoyl-reducing) (rxn05327_c), EC 1.3.1.9, 2.3.1.86
   NADH + 2 H+ + (2E)-Decenoyl-[acp] → NAD + Decanoyl-ACP  (cytosol)
   Genes: 1590_._201_._peg_._3015

13. Butyryl-[acyl-carrier protein]:malonyl-CoA C-acyltransferase(decarboxylating, oxoacyl- and enoyl-reducing) (rxn05322_c), EC 1.3.1.9, 2.3.1.86
   NADH + 2 H+ + But-2-enoyl-[acyl-carrier protein] → NAD + Butyryl-ACP  (cytosol)
   Genes: 1590_._201_._peg_._3015

14. rxn07579 (rxn07579_c), EC 1.3.1.-, 1.3.1.9
   NADH + H+ + (2E)-Octadecenoyl-[acp] ⇌ NAD + Stearoyl-[acyl-carrier protein]  (cytosol)
   Genes: 1590_._201_._peg_._3015

15. Octanoyl-[acyl-carrier protein]:malonyl-CoA C-acyltransferase(decarboxylating, oxoacyl- and enoyl-reducing) (rxn05325_c), EC 1.3.1.9, 2.3.1.86
   NADH + H+ + (2E)-Octenoyl-[acp] → NAD + Octanoyl-ACP  (cytosol)
   Genes: 1590_._201_._peg_._3015

16. Hexadecanoyl-[acyl-carrier protein]:malonyl-CoA C-acyltransferase(decarboxylating, oxoacyl- and enoyl-reducing) (rxn05328_c), EC 1.3.1.9, 2.3.1.86
   NADH + H+ + (2E)-Hexadecenoyl-[acp] → NAD + hexadecanoyl-acp  (cytosol)
   Genes: 1590_._201_._peg_._3015

17. Tetradecanoyl-[acyl-carrier protein]:malonyl-CoA C-acyltransferase(decarboxylating, oxoacyl- and enoyl-reducing) (rxn05323_c), EC 1.3.1.9, 2.3.1.86
   NADH + 2 H+ + (2E)-Tetradecenoyl-[acp] → NAD + Myristoyl-ACP  (cytosol)
   Genes: 1590_._201_._peg_._3015

18. Hexanoyl-[acyl-carrier protein]:malonyl-CoA C-acyltransferase(decarboxylating, oxoacyl- and enoyl-reducing) (rxn05326_c), EC 1.3.1.9, 2.3.1.86
   NADH + H+ + (2E)-Hexenoyl-[acp] → NAD + Hexanoyl-ACP  (cytosol)
   Genes: 1590_._201_._peg_._3015